One subsystem of Model Exported from COBRA Toolbox (emilpaulitz/PCM), a genome-scale metabolic model of an organism or community that the file does not name: 5 reactions and 1 gene.

- H2O, water [chloroplast] + [GP1001] PA(16:0/16:0) [chloroplastMembrane] + 0.0206662 prot_G01348 [chloroplast] => Orthophosphate [chloroplast] + [GL0201] DG(16:0/16:0) [chloroplastMembrane]. phosphatic acid phosphatase (EC 3.1.3.4), encoded by ATws_4_5G64860. KEGG R02239; MetaNetX MNXR147572.
- H2O, water [chloroplast] + [GP1001] PA(18:1(9Z)/16:0), prokaryotic [chloroplastMembrane] + 0.0206662 prot_G01348 [chloroplast] => Orthophosphate [chloroplast] + [GL0201] DG(18:1(9Z)/16:0), prokaryotic [chloroplastMembrane]. phosphatic acid phosphatase (EC 3.1.3.4), encoded by ATws_4_5G64860. KEGG R02239; MetaNetX MNXR147572.
- H2O, water [chloroplast] + [GP1001] PA(16:0/18:2(9Z,12Z)), eukaryotic [chloroplastMembrane] + 0.0206662 prot_G01348 [chloroplast] => Orthophosphate [chloroplast] + [GL0201] DG(16:0/18:2(9Z,12Z)), eukaryotic [chloroplastMembrane]. phosphatic acid phosphatase (EC 3.1.3.4), encoded by ATws_4_5G64860. KEGG R02239; MetaNetX MNXR147572.
- H2O, water [chloroplast] + [GP1001] PA(18:2(9Z,12Z)/18:2(9Z,12Z)) [chloroplastMembrane] + 0.0206662 prot_G01348 [chloroplast] => Orthophosphate [chloroplast] + [GL0201] DG(18:2(9Z,12Z)/18:2(9Z,12Z)) [chloroplastMembrane]. phosphatic acid phosphatase (EC 3.1.3.4), encoded by ATws_4_5G64860. KEGG R02239; MetaNetX MNXR147572.
- H2O, water [chloroplast] + [GP1001] PA(18:1(9Z)_18:2(9Z,12Z)) [chloroplastMembrane] + 0.0206662 prot_G01348 [chloroplast] => Orthophosphate [chloroplast] + [GL0201] DG(18:1(9Z)_18:2(9Z,12Z)) [chloroplastMembrane]. phosphatic acid phosphatase (EC 3.1.3.4), encoded by ATws_4_5G64860. KEGG R02239; MetaNetX MNXR147572.

Subsystem: diacylglycerol synthesis, chloroplast